# De Novo Triacylglycerol Biosynthesis TG(a-25:0/14:0/13:0) (SMP0038824, PW039728)

Organism: Homo sapiens
Category: Metabolic

## Steps
1. NADH + Dihydroxyacetone phosphate + Hydrogen Ion => NAD + Glycerol 3-phosphate; catalysed by Glycerol-3-phosphate dehydrogenase [NAD(+)], cytoplasmic (GPD1)
2. Anteisopentacosanoyl-CoA + Glycerol 3-phosphate => Coenzyme A + LPA(a-25:0/0:0); catalysed by Glycerol-3-phosphate acyltransferase 1, mitochondrial (GPAM)
3. LPA(a-25:0/0:0) + Tetradecanoyl-CoA => Coenzyme A + PA(a-25:0/14:0); catalysed by 1-acyl-sn-glycerol-3-phosphate acyltransferase alpha (AGPAT1)
4. Water + PA(a-25:0/14:0) => DG(a-25:0/14:0/0:0) + Phosphate; catalysed by Phosphatidate phosphatase LPIN1 (LPIN1)
5. Tridecanoyl-CoA + DG(a-25:0/14:0/0:0) => Coenzyme A + TG(a-25:0/14:0/13:0); catalysed by Diacylglycerol O-acyltransferase 1 (DGAT1)

## Linked pathways
Glycolysis via Dihydroxyacetone phosphate

## Proteins
Glycerol-3-phosphate acyltransferase 1, mitochondrial (GPAM, Q9HCL2); Glycerol-3-phosphate dehydrogenase [NAD(+)], cytoplasmic (GPD1, P21695); 1-acyl-sn-glycerol-3-phosphate acyltransferase alpha (AGPAT1, Q99943); Diacylglycerol O-acyltransferase 1 (DGAT1, O75907); Phosphatidate phosphatase LPIN1 (LPIN1, Q14693)

## Metabolites
Anteisopentacosanoyl-CoA; Coenzyme A; DG(a-25:0/14:0/0:0); Dihydroxyacetone phosphate; Glycerol 3-phosphate; Hydrogen Ion; LPA(a-25:0/0:0); NAD; NADH; PA(a-25:0/14:0); Phosphate; TG(a-25:0/14:0/13:0); Tetradecanoyl-CoA; Tridecanoyl-CoA; Water

## Description
A triglyceride (TG, triacylglycerol, TAG, or triacylglyceride) is an ester derived from glycerol and three fatty acids. Triglycerides are the main constituents of body fat in humans and other animals, as well as vegetable fat. They are also present in the blood to enable the bidirectional transference of adipose fat and blood glucose from the liver, and are a major component of human skin oils. (Wikipedia) De novo biosynthesis of triglycerides is also known as the phosphatidic acid pathway, and it is mainly associated with the liver and adipose tissue. All membrane-localized enzymes are coloured dark green in the image. First, dihydroxyacetone phosphate (or glycerone phosphate) from glycolysis is used by the cytosolic enzyme glycerol-3-phosphate dehydrogenase [NAD(+)] to synthesize sn-glycerol 3-phosphate. Second, the mitochondrial outer membrane enzyme glycerol-3-phosphate acyltransferase esterifies an acyl-group to the sn-1 position of sn-glycerol 3-phosphate to form 1-acyl-sn-glycerol 3-phosphate (lysophosphatidic acid or LPA). The next three steps are localized to the endoplasmic reticulum membrane. The enzyme 1-acyl-sn-glycerol-3-phosphate acyltransferase converts LPA into phosphatidic acid (1,2-diacyl-sn-glycerol 3-phosphate) by esterifying an acyl-group to the sn-2 position of the glycerol backbone. Next, magnesium-dependent phosphatidate phosphatase catalyzes the conversion of phosphatidic acid into diacylglycerol. Last, the enzyme diacylglycerol O-acyltransferase synthesizes triacylglycerol from diacylglycerol and a fatty acyl-CoA.

## References
PMID 18238778, PMID 21873652, PMID 16214399, PMID 8944226, PMID 24549054, PMID 7772607, PMID 14702039, PMID 17974005